Path2Models BMID000000141214: Propanoate metabolism
Organism: Amoebophilus asiaticus (strain 5a2)
1 reaction and 4 genes.
The model assigns no subsystems; reactions are grouped by the KEGG pathway of their KEGG reaction, so a group may be only a fragment of its pathway. Arrows are two-way because the pipeline did not curate directions.

1. Acetyl-CoA:carbon-dioxide ligase (ADP-forming), EC 6.4.1.2
   H(+) + malonyl-CoA(5-) + ADP + phosphate <=> acetyl-CoA(4-) + ATP + bicarbonate  (intracellular)
   Genes: Aasi_0321 or Aasi_0715 or Aasi_0716 or Aasi_1431